One subsystem of Generated from BioCyc Pathway/Genome Database (eriwitt/HelpColForPTools), a genome-scale metabolic model of an organism or community that the file does not name: 6 reactions and 8 genes.

1. 3-ISOPROPYLMALDEHYDROG-RXN
   (2R,3S)-3-isopropylmalate + NAD+ → (2S)-2-isopropyl-3-oxosuccinate + NADH + H+  (CCO-CYTOSOL)
   Genes: Swol_2140

2. 2-Oxo-4-methyl-3-carboxypentanoate decarboxylation
   H+ + (2S)-2-isopropyl-3-oxosuccinate → 4-methyl-2-oxopentanoate + CO2  (CCO-CYTOSOL)

3. L-Leucine:2-oxoglutarate aminotransferase, EC 2.6.1.6, 2.6.1.42
   L-glutamate + 4-methyl-2-oxopentanoate → L-leucine + 2-oxoglutarate  (CCO-CYTOSOL)
   Genes: Swol_2148

4. 3-Isopropylmalate hydro-lyase
   (2R,3S)-3-isopropylmalate ⇌ 2-isopropylmaleate + H2O  (CCO-CYTOSOL)
   Genes: (Swol_0376) or (Swol_0377) or (Swol_2141) or (Swol_2142)

5. 3-ISOPROPYLMALISOM-RXN
   2-isopropylmaleate + H2O ⇌ (2S)-2-isopropylmalate  (CCO-CYTOSOL)
   Genes: (Swol_0376) or (Swol_0377) or (Swol_2141) or (Swol_2142)

6. 2-ISOPROPYLMALATESYN-RXN, EC 2.3.3.13
   3-methyl-2-oxobutanoate + acetyl-CoA + H2O → H+ + (2S)-2-isopropylmalate + coenzyme A  (CCO-CYTOSOL)
   Genes: (Swol_2139) or (Swol_2143)

Subsystem: L-leucine biosynthesis